One subsystem of AGORA2 Escherichia coli KTE99, a genome-scale metabolic model of Escherichia coli KTE99, version 2.01: 18 reactions and 33 genes.

1. N-Acetylneuraminate lyase, EC 4.1.3.3
   N-acetylneuraminate => N-acetyl-D-mannosamine + Pyruvate  (cytosol)
   Genes: (WP_000224714.1 or WI3_RS06760) or (WP_000224714.1 or WI3_RS06760)

2. N-Acetyl-D-Mannosamine Kinase, EC 2.7.1.60
   N-acetyl-D-mannosamine + ATP => N-acetyl-D-mannosamine 6-phosphate(2-) + ADP + H+  (cytosol)
   Genes: WI3_RS06770 or WP_000209058.1

3. N-acetylmannosamine 6-phosphate epimerase, EC 5.1.3.9
   N-acetyl-D-mannosamine 6-phosphate(2-) <=> N-acetyl-D-glucosamine 6-phosphate(2-)  (cytosol)
   Genes: WI3_RS06765

4. Phosphoacetylglucosamine Mutase, EC 5.4.2.3
   N-acetyl-D-glucosamine 6-phosphate(2-) <=> N-Acetyl-D-glucosamine 1-phosphate  (cytosol)
   Genes: WP_000816471.1 or WI3_RS22920 or WP_000090645.1

5. UDP-N-Acetylglucosamine Diphosphorylase, EC 2.7.7.23
   N-Acetyl-D-glucosamine 1-phosphate + H+ + UTP => Diphosphate + UDP-N-acetyl-alpha-D-glucosamine(2-)  (cytosol)
   Genes: 1169371.3.4048_5_4.peg

6. UDP-N-acetylglucosamine 2-epimerase, EC 5.1.3.14
   UDP-N-acetyl-alpha-D-glucosamine(2-) <=> UDP-N-acetyl-D-mannosamine  (cytosol)
   Genes: WI3_RS12980 or WP_000866670.1 or WP_000734419.1 or WI3_RS03765

7. UDP-N-acetyl-D-mannosamine oxidoreductase, EC 1.1.1.336
   H2O + 2 NAD+ + UDP-N-acetyl-D-mannosamine => 3 H+ + 2 NADH + UDP-N-acetyl-D-mannosaminouronate  (cytosol)
   Genes: WP_000006609.1 or WI3_RS03760

8. UDP-N-acetyl-D-glucosamine 2-epimerase (Hydrolysis), EC 3.2.1.183, 5.1.3.14, 5.1.3.7
   H2O + UDP-N-acetyl-alpha-D-glucosamine(2-) <=> N-acetyl-D-mannosamine + H+ + UDP  (cytosol)
   Genes: WI3_RS03765 or WP_000734419.1 or WP_000866670.1 or WI3_RS12980

9. N-Acetyl-D-mannosamine 6-phosphate hydrolase
   N-acetyl-D-mannosamine + phosphate <=> N-acetyl-D-mannosamine 6-phosphate(2-) + H2O  (cytosol)
   Genes: WP_001298457.1

10. UDP-N-Acetylglucosamine 4-Epimerase, EC 5.1.3.7
   UDP-N-acetyl-alpha-D-glucosamine(2-) <=> UDP-N-acetyl-D-galactosamine(2-)  (cytosol)
   Genes: WI3_RS19370 or (WI3_RS19370 or WP_001265443.1 or WI3_RS08450)

11. UDP-N-acetylglucosamine acyltransferase, EC 2.3.1.129
   (R)-3-Hydroxytetradecanoyl-[acyl-carrier protein] + UDP-N-acetyl-alpha-D-glucosamine(2-) <=> acyl carrier protein + UDP-3-O-(3-hydroxytetradecanoyl)-N-acetylglucosamine  (cytosol)
   Genes: WP_000565966.1 or WI3_RS21915

12. UDP-N-acetylglucosamine 1-carboxyvinyltransferase (EC 2.5.1.7)
   Phosphoenolpyruvate + UDP-N-acetyl-alpha-D-glucosamine(2-) <=> phosphate + UDP-N-acetyl-3-O-(1-carboxyvinyl)-D-glucosamine  (cytosol)
   Genes: WI3_RS06900 or WP_000357259.1

13. N-Acetylglucosamine-6-Phosphate Deacetylase, EC 3.5.1.25
   N-acetyl-D-glucosamine 6-phosphate(2-) + H2O => Acetate + D-Glucosamine 6-phosphate  (cytosol)
   Genes: WP_000271154.1 or WI3_RS19765 or WP_001298321.1

14. Glucosamine-6-Phosphate Deaminase, EC 3.5.99.6
   D-Glucosamine 6-phosphate + H2O => D-Fructose 6-phosphate + Ammonium  (cytosol)
   Genes: WP_000766877.1 or WP_001237080.1 or WI3_RS19760

15. Glutamine-Fructose-6-Phosphate Transaminase, EC 2.6.1.16
   D-Fructose 6-phosphate + L-glutamine => D-Glucosamine 6-phosphate + L-glutamate  (cytosol)
   Genes: 1169371.3.4047.peg

16. Hexosaminidase, EC 3.2.1.52
   N,N-diacetylchitobiose + H2O <=> 2 N-acetyl-D-glucosamine  (cytosol)
   Genes: WP_000529308.1

17. UDPglucosamine 4-epimerase
   UDP-glucosamine <=> UDP-galactosamine  (cytosol)
   Genes: WI3_RS19370 or WP_001265443.1 or WI3_RS08450

18. Hexokinase (D-Glucosamine:ATP), EC 2.7.1.1, 2.7.1.8
   ATP + D-Glucosamine => ADP + D-Glucosamine 6-phosphate + H+  (cytosol)
   Genes: WI3_RS12330 or WP_001207098.1

Subsystem: Aminosugar metabolism